Lysine biosynthesis in Gramella forsetii (strain KT0803)
Subsystem of Path2Models BMID000000140425, a genome-scale metabolic model of Gramella forsetii (strain KT0803). It holds 17 reactions and 28 genes.
The model assigns no subsystems; reactions are grouped by the KEGG pathway of their KEGG reaction, so a group may be only a fragment of its pathway. Arrows are two-way because the pipeline did not curate directions.

1. ATP:L-aspartate 4-phosphotransferase (MNXR861_i), EC 2.7.2.4
   ATP + L-aspartate(1-) <=> 4-phosphonato-L-aspartic acid(2-) + ADP  (intracellular)
   Genes: GFO_1550 or GFO_1970 or GFO_3518 or MetaCyc_GI79_1550_MONOMER or MetaCyc_GI79_3518_MONOMER

2. L-Aspartate-4-semialdehyde:NADP+ oxidoreductase (phosphorylating) (MNXR832_i), EC 1.2.1.11
   H(+) + 4-phosphonato-L-aspartic acid(2-) + NADPH <=> L-aspartate 4-semialdehyde + NADP(+) + phosphate  (intracellular)
   Genes: GFO_3351 or MetaCyc_GI79_3351_MONOMER

3. L-Homoserine:NAD+ oxidoreductase (MNXR3044_i), EC 1.1.1.3
   H(+) + NADH(2-) + L-aspartate 4-semialdehyde <=> L-homoserine zwitterion + NAD(+)  (intracellular)
   Genes: GFO_0318 or GFO_1970

4. L-homoserine:NADP+ oxidoreductase (MNXR3045_i), EC 1.1.1.3
   H(+) + L-aspartate 4-semialdehyde + NADPH <=> L-homoserine zwitterion + NADP(+)  (intracellular)
   Genes: GFO_0318 or GFO_1970 or MetaCyc_GI79_318_MONOMER or MetaCyc_GI79_1970_MONOMER

5. 2,3,4,5-Tetrahydrodipicolinate:NADP+ oxidoreductase (MNXR1556_i), EC 1.3.1.26
   H(+) + NADPH + (S)-2,3-dihydrodipicolinate <=> (S)-2,3,4,5-tetrahydrodipicolinate(2-) + NADP(+)  (intracellular)
   Genes: GFO_0803

6. N6-(L-1,3-Dicarboxypropyl)-L-lysine:NADP+ oxidoreductase (MNXR32358_i), EC 1.5.1.10, 1.5.1.9
   H2O + L-saccharopine + NADP(+) <=> H(+) + allysine zwitterion + NADPH + L-glutamate  (intracellular)
   Genes: GFO_0103

7. N-Succinyl-L-2,6-diaminoheptanedioate:2-oxoglutarate amino-transferase (MNXR32377_i), EC 2.6.1.17
   L-2-succinylamino-6-oxoheptanedioate(3-) + L-glutamate <=> N-(3-carboxylatopropionyl)-LL-2,6-diaminopimelate(2-) + 2-oxoglutarate  (intracellular)
   Genes: MetaCyc_GI79_2104_MONOMER

8. N-Succinyl-LL-2,6-diaminoheptanedioate amidohydrolase (MNXR4792_i), EC 3.5.1.18
   succinate(2-) + (2S,6S)-2,6-diaminopimelic acid dizwitterion <=> N-(3-carboxylatopropionyl)-LL-2,6-diaminopimelate(2-) + H2O  (intracellular)
   Genes: MetaCyc_GI79_2100_MONOMER

9. 2,3,4,5-Tetrahydrodipicolinate:NAD+ oxidoreductase (MNXR15595_i), EC 1.3.1.26
   H(+) + NADH(2-) + (S)-2,3-dihydrodipicolinate <=> (S)-2,3,4,5-tetrahydrodipicolinate(2-) + NAD(+)  (intracellular)
   Genes: GFO_0803

10. Succinyl-CoA:2,3,4,5-tetrahydropyridine-2,6-dicarboxylate N-succinyltransferase (MNXR5036_i), EC 2.3.1.117
   H2O + (S)-2,3,4,5-tetrahydrodipicolinate(2-) + succinyl-CoA(5-) <=> CoA + L-2-succinylamino-6-oxoheptanedioate(3-)  (intracellular)
   Genes: GFO_2275

11. R04336 (MNXR15641_i), EC 3.5.99.-
   H(+) + H2O + (S)-2,3,4,5-tetrahydrodipicolinate(2-) <=> (S)-2-amino-6-oxopimelate  (intracellular)

12. L-aspartate-4-semialdehyde hydro-lyase [adding pyruvate and cyclizing; (2S,4S)-4-hydroxy-2,3,4,5-tetrahydrodipicolinate-forming] (MNXR61396_i), EC 4.3.3.-, 4.3.3.7
   pyruvate + L-aspartate 4-semialdehyde <=> H(+) + H2O + (4S)-4-hydroxy-2,3,4,5-tetrahydro-(2S)-dipicolinate  (intracellular)
   Genes: GFO_0647 or MetaCyc_GI79_647_MONOMER

13. UDP-N-acetylmuramoyl-L-alanyl-D-glutamyl-meso-2,6-diaminoheptanedioate:D-alanyl-D-alanine ligase(ADP-forming) (MNXR5251_i), EC 6.3.2.10, 6.3.2.15
   H(+) + UDP-N-acetylmuramoyl-L-alanyl-D-glutamyl-6-carboxy-L-lysyl-D-alanyl-D-alanine + ADP + phosphate <=> UDP-N-acetylmuramoyl-L-alanyl-D-gamma-glutamyl-meso-2,6-diaminoheptanedioate(4-) + ATP + D-alanyl-D-alanine  (intracellular)
   Genes: GFO_2893 or MetaCyc_GI79_2893_MONOMER

14. UDP-N-acetylmuramoyl-L-alanyl-D-glutamate:(L)-meso-2,6-diaminoheptanedioate gamma-ligase (ADP-forming) (MNXR5186_i), EC 6.3.2.13
   H(+) + UDP-N-acetylmuramoyl-L-alanyl-D-gamma-glutamyl-meso-2,6-diaminoheptanedioate(4-) + ADP + phosphate <=> ATP + meso-2,6-diaminopimelic acid dizwitterion + UDP-N-acetylmuramoyl-L-alanyl-D-glutamate(4-)  (intracellular)
   Genes: GFO_2772 or MetaCyc_GI79_2772_MONOMER

15. LL-2,6-Diaminoheptanedioate 2-epimerase (MNXR1432_i), EC 5.1.1.7
   (2S,6S)-2,6-diaminopimelic acid dizwitterion <=> meso-2,6-diaminopimelic acid dizwitterion  (intracellular)
   Genes: GFO_0624 or MetaCyc_GI79_624_MONOMER

16. meso-2,6-diaminoheptanedioate carboxy-lyase (L-lysine-forming) (MNXR1430_i), EC 4.1.1.20
   H(+) + meso-2,6-diaminopimelic acid dizwitterion <=> CO(2) + L-lysinium(1+)  (intracellular)
   Genes: GFO_0749 or MetaCyc_GI79_749_MONOMER

17. 2-Hydroxybutane-1,2,4-tricarboxylate hydro-lyase (MNXR3441_i), EC 4.2.1.114, 4.2.1.36, 4.2.1.79
   H2O + but-1-ene-1,2,4-tricarboxylate <=> (2R)-homocitrate  (intracellular)
   Genes: GFO_1390 or GFO_1602 or GFO_2504